One subsystem of SRR9275400.asm1 (Gibbons-Lab/2021_microbiome_course_data), a genome-scale metabolic model of an organism or community that the file does not name: 104 reactions and 15 genes.
The model file names no subsystems; reactions are grouped by the subsystem or pathway that their identifiers have in BiGG, VMH, KEGG or MetaCyc, so a group may be only a fragment of its pathway.

1. 2-acyl-glycerophospho-ethanolamine acyltransferase (n-C14:0)
   2-Acyl-sn-glycero-3-phosphoethanolamine (n-C14:0) + ATP + Tetradecanoate (n-C14:0) => AMP + Phosphatidylethanolamine (ditetradecanoyl, n-C14:0) + Diphosphate  (cytosol)
   Genes: k79_290_48 or k79_45_44
   MetaNetX MNXR94758

2. 2-acyl-glycerophospho-ethanolamine acyltransferase (n-C16:0), EC 2.3.1.40
   2-Acyl-sn-glycero-3-phosphoethanolamine (n-C16:0) + ATP + Hexadecanoate (n-C16:0) => AMP + Phosphatidylethanolamine (dihexadecanoyl, n-C16:0) + Diphosphate  (cytosol)
   Genes: k79_290_48 or k79_45_44
   MetaNetX MNXR94760

3. 2-acyl-glycerophospho-ethanolamine acyltransferase (n-C18:0), EC 2.3.1.40
   2-Acyl-sn-glycero-3-phosphoethanolamine (n-C18:0) + ATP + Octadecanoate (n-C18:0) => AMP + Phosphatidylethanolamine (dioctadecanoyl, n-C18:0) + Diphosphate  (cytosol)
   Genes: k79_290_48 or k79_45_44
   MetaNetX MNXR94762

4. 2-acyl-glycerophospho-ethanolamine acyltransferase (n-C18:1)
   2-Acyl-sn-glycero-3-phosphoethanolamine (n-C18:1) + ATP + Octadecenoate (n-C18:1) => AMP + Phosphatidylethanolamine (dioctadec-11-enoyl, n-C18:1) + Diphosphate  (cytosol)
   Genes: k79_290_48 or k79_45_44
   MetaNetX MNXR94763

5. 2-acyl-glycerophospho-glycerol acyltransferase (n-C18:1)
   2-Acyl-sn-glycero-3-phosphoglycerol (n-C18:1) + ATP + Octadecenoate (n-C18:1) => AMP + Phosphatidylglycerol (dioctadec-11-enoyl, n-C18:1) + Diphosphate  (cytosol)
   Genes: k79_290_48 or k79_45_44
   MetaNetX MNXR94777

6. Acyl-(acyl carrier protein):phosphate acyltransferase (C12:0)
   Dodecanoyl-ACP (n-C12:0ACP) + H+ + Phosphate => Acyl carrier protein + Dodecanoly-phosphate (n-C12:0)  (cytosol)
   Genes: k79_272_81
   MetaNetX MNXR95395

7. Acyl-phosphate:glycerol-3-phosphate acyltransferase (C12:0)
   Dodecanoly-phosphate (n-C12:0) + Glycerol 3-phosphate => 1-dodecanoyl-sn-glycerol 3-phosphate + H+ + Phosphate  (cytosol)
   MetaNetX MNXR95869

8. 1-tetradecanoyl-sn-glycerol 3-phosphate O-acyltransferase (n-C12:0), EC 2.3.1.51
   1-dodecanoyl-sn-glycerol 3-phosphate + Dodecanoyl-ACP (n-C12:0ACP) => Acyl carrier protein + 1,2-didodecanoyl-sn-glycerol 3-phosphate  (cytosol)
   Genes: k79_194_64
   MetaNetX MNXR95558

9. CDP-diacylglycerol synthetase (n-C12:0), EC 2.7.7.41
   CTP + H+ + 1,2-didodecanoyl-sn-glycerol 3-phosphate => CDP-1,2-didodecanoylglycerol + Diphosphate  (cytosol)
   Genes: k79_113_98
   MetaNetX MNXR97154

10. Phosphatidylglycerol synthase (n-C12:0), EC 2.7.8.5
   CDP-1,2-didodecanoylglycerol + Glycerol 3-phosphate => CMP + H+ + Phosphatidylglycerophosphate (didodecanoyl, n-C12:0)  (cytosol)
   MetaNetX MNXR102589

11. Phosphatidylglycerol phosphate phosphatase (n-C14:0), EC 3.1.3.27
   H2O + Phosphatidylglycerophosphate (didodecanoyl, n-C12:0) => Phosphatidylglycerol (didodecanoyl, n-C12:0) + Phosphate  (cytosol)
   Genes: k79_194_37
   MetaNetX MNXR102560

12. Phosphatidylserine syntase (n-C12:0), EC 2.7.8.8
   CDP-1,2-didodecanoylglycerol + L-Serine => CMP + H+ + Phosphatidylserine (didodecanoyl, n-C12:0)  (cytosol)
   Genes: k79_113_37
   MetaNetX MNXR103266

13. Phosphatidylserine decarboxylase (n-C12:0), EC 4.1.1.65
   H+ + Phosphatidylserine (didodecanoyl, n-C12:0) => CO2 + Phosphatidylethanolamine (didodecanoyl, n-C12:0)  (cytosol)
   Genes: k79_113_38
   MetaNetX MNXR103229

14. Acyl-(acyl carrier protein):phosphate acyltransferase (C14:1)
   H+ + Phosphate + Cis-tetradec-7-enoyl-[acyl-carrier protein] (n-C14:1) => Acyl carrier protein + Tetradecanoyl-phosphate (n-C14:1)  (cytosol)
   Genes: k79_272_81
   MetaNetX MNXR95397

15. Acylphosphatase (C14:1)
   H2O + Tetradecanoyl-phosphate (n-C14:1) => 2 H+ + Phosphate + Tetradecenoate (n-C14:1)  (cytosol)
   MetaNetX MNXR95878

16. 2-acyl-glycerophospho-ethanolamine acyltransferase (n-C14:1)
   2-Acyl-sn-glycero-3-phosphoethanolamine (n-C14:1) + ATP + Tetradecenoate (n-C14:1) => AMP + Phosphatidylethanolamine (ditetradec-7-enoyl, n-C14:1) + Diphosphate  (cytosol)
   Genes: k79_290_48 or k79_45_44
   MetaNetX MNXR94759

17. 2-acyl-glycerophospho-glycerol acyltransferase (n-C14:1)
   2-Acyl-sn-glycero-3-phosphoglycerol (n-C14:1) + ATP + Tetradecenoate (n-C14:1) => AMP + Phosphatidylglycerol (ditetradec-7-enoyl, n-C14:1) + Diphosphate  (cytosol)
   Genes: k79_290_48 or k79_45_44
   MetaNetX MNXR94773

18. Acyl-(acyl carrier protein):phosphate acyltransferase (C16:1)
   H+ + Cis-hexadec-9-enoyl-[acyl-carrier protein] (n-C16:1) + Phosphate => Acyl carrier protein + Hexadecanoyl-phosphate (n-C16:1)  (cytosol)
   Genes: k79_272_81
   MetaNetX MNXR95399

19. Acylphosphatase (C16:1)
   H2O + Hexadecanoyl-phosphate (n-C16:1) => 2 H+ + Hexadecenoate (n-C16:1) + Phosphate  (cytosol)
   MetaNetX MNXR95880

20. 2-acyl-glycerophospho-ethanolamine acyltransferase (n-C16:1)
   2-Acyl-sn-glycero-3-phosphoethanolamine (n-C16:1) + ATP + Hexadecenoate (n-C16:1) => AMP + Phosphatidylethanolamine (dihexadec-9enoyl, n-C16:1) + Diphosphate  (cytosol)
   Genes: k79_290_48 or k79_45_44
   MetaNetX MNXR94761

21. 2-acyl-glycerophospho-glycerol acyltransferase (n-C16:1)
   2-Acyl-sn-glycero-3-phosphoglycerol (n-C16:1) + ATP + Hexadecenoate (n-C16:1) => AMP + Phosphatidylglycerol (dihexadec-9-enoyl, n-C16:1) + Diphosphate  (cytosol)
   Genes: k79_290_48 or k79_45_44
   MetaNetX MNXR94775

22. Diacylglycerol kinase (n-C12:0)
   1,2-Diacyl-sn-glycerol (didodecanoyl, n-C12:0) + ATP => ADP + H+ + 1,2-didodecanoyl-sn-glycerol 3-phosphate  (cytosol)
   Genes: k79_290_33 or k79_68_9
   MetaNetX MNXR97091

23. Diacylglycerol kinase (n-C14:0)
   1,2-Diacyl-sn-glycerol (ditetradecanoyl, n-C14:0) + ATP => ADP + H+ + 1,2-ditetradecanoyl-sn-glycerol 3-phosphate  (cytosol)
   Genes: k79_290_33 or k79_68_9
   MetaNetX MNXR97092

24. CDP-diacylglycerol synthetase (n-C14:0), EC 2.7.7.41
   CTP + H+ + 1,2-ditetradecanoyl-sn-glycerol 3-phosphate => CDP-1,2-ditetradecanoylglycerol + Diphosphate  (cytosol)
   Genes: k79_113_98
   MetaNetX MNXR97155

25. Phosphatidylglycerol synthase (n-C14:0)
   CDP-1,2-ditetradecanoylglycerol + Glycerol 3-phosphate => CMP + H+ + Phosphatidylglycerophosphate (ditetradecanoyl, n-C14:0)  (cytosol)
   MetaNetX MNXR102590

26. Phosphatidylglycerol phosphate phosphatase (n-C14:0)
   H2O + Phosphatidylglycerophosphate (ditetradecanoyl, n-C14:0) => Phosphatidylglycerol (ditetradecanoyl, n-C14:0) + Phosphate  (cytosol)
   Genes: k79_194_37
   MetaNetX MNXR102561

27. Diacylglycerol kinase (n-C14:1)
   1,2-Diacyl-sn-glycerol (ditetradec-7-enoyl, n-C14:1) + ATP => ADP + H+ + 1,2-ditetradec-7-enoyl-sn-glycerol 3-phosphate  (cytosol)
   Genes: k79_290_33
   MetaNetX MNXR97093

28. CDP-diacylglycerol synthetase (n-C14:1), EC 2.7.7.41
   CTP + H+ + 1,2-ditetradec-7-enoyl-sn-glycerol 3-phosphate => CDP-1,2-ditetradec-7-enoylglycerol + Diphosphate  (cytosol)
   Genes: k79_113_98
   MetaNetX MNXR97156

29. Phosphatidylglycerol synthase (n-C14:1)
   CDP-1,2-ditetradec-7-enoylglycerol + Glycerol 3-phosphate => CMP + H+ + Phosphatidylglycerophosphate (ditetradec-7-enoyl, n-C14:1)  (cytosol)
   MetaNetX MNXR102591

30. Phosphatidylglycerol phosphate phosphatase (n-C14:1)
   H2O + Phosphatidylglycerophosphate (ditetradec-7-enoyl, n-C14:1) => Phosphatidylglycerol (ditetradec-7-enoyl, n-C14:1) + Phosphate  (cytosol)
   Genes: k79_194_37
   MetaNetX MNXR102562

31. Phosphatidylserine syntase (n-C14:1)
   CDP-1,2-ditetradec-7-enoylglycerol + L-Serine => CMP + H+ + Phosphatidylserine (ditetradec-7-enoyl, n-C14:1)  (cytosol)
   Genes: k79_113_37
   MetaNetX MNXR103268

32. Phosphatidylserine decarboxylase (n-C14:1)
   H+ + Phosphatidylserine (ditetradec-7-enoyl, n-C14:1) => CO2 + Phosphatidylethanolamine (ditetradec-7-enoyl, n-C14:1)  (cytosol)
   Genes: k79_113_38
   MetaNetX MNXR103231

33. Diacylglycerol kinase (n-C16:0), EC 2.7.1.107
   1,2-Diacyl-sn-glycerol (dihexadecanoyl, n-C16:0) + ATP => ADP + H+ + 1,2-dihexadecanoyl-sn-glycerol 3-phosphate  (cytosol)
   Genes: k79_290_33 or k79_68_9
   MetaNetX MNXR97094

34. CDP-diacylglycerol synthetase (n-C16:0), EC 2.7.7.41
   CTP + H+ + 1,2-dihexadecanoyl-sn-glycerol 3-phosphate => CDP-1,2-dihexadecanoylglycerol + Diphosphate  (cytosol)
   Genes: k79_113_98
   MetaNetX MNXR97157

35. Phosphatidylglycerol synthase (n-C16:0), EC 2.7.8.5
   CDP-1,2-dihexadecanoylglycerol + Glycerol 3-phosphate => CMP + H+ + Phosphatidylglycerophosphate (dihexadecanoyl, n-C16:0)  (cytosol)
   Genes: k79_194_39
   MetaNetX MNXR102592

36. Phosphatidylglycerol phosphate phosphatase (n-C16:0), EC 3.1.3.27
   H2O + Phosphatidylglycerophosphate (dihexadecanoyl, n-C16:0) => Phosphatidylglycerol (dihexadecanoyl, n-C16:0) + Phosphate  (cytosol)
   Genes: k79_194_37 or k79_68_9
   MetaNetX MNXR102563

37. Cardiolipin synthase (n-C16:0)
   2 Phosphatidylglycerol (dihexadecanoyl, n-C16:0) <=> Cardiolipin (tetrahexadecanoyl, n-C16:0) + Glycerol  (cytosol)
   Genes: k79_113_79
   MetaNetX MNXR96784

38. Diacylglycerol kinase (n-C16:1)
   1,2-Diacyl-sn-glycerol (dihexadec-9-enoyl, n-C16:1) + ATP => ADP + H+ + 1,2-dihexadec-9-enoyl-sn-glycerol 3-phosphate  (cytosol)
   Genes: k79_290_33 or k79_68_9
   MetaNetX MNXR97097

39. CDP-diacylglycerol synthetase (n-C16:1), EC 2.7.7.41
   CTP + H+ + 1,2-dihexadec-9-enoyl-sn-glycerol 3-phosphate => CDP-1,2-dihexadec-9-enoylglycerol + Diphosphate  (cytosol)
   Genes: k79_113_98
   MetaNetX MNXR97159

40. Phosphatidylglycerol synthase (n-C16:1), EC 2.7.8.5
   CDP-1,2-dihexadec-9-enoylglycerol + Glycerol 3-phosphate => CMP + H+ + Phosphatidylglycerophosphate (dihexadec-9-enoyl, n-C16:1)  (cytosol)
   MetaNetX MNXR102594

41. Phosphatidylglycerol phosphate phosphatase (n-C16:1), EC 3.1.3.27
   H2O + Phosphatidylglycerophosphate (dihexadec-9-enoyl, n-C16:1) => Phosphatidylglycerol (dihexadec-9-enoyl, n-C16:1) + Phosphate  (cytosol)
   Genes: k79_194_37
   MetaNetX MNXR102565

42. Phosphatidylserine syntase (n-C16:1), EC 2.7.8.8
   CDP-1,2-dihexadec-9-enoylglycerol + L-Serine => CMP + H+ + Phosphatidylserine (dihexadec-9-enoyl, n-C16:1)  (cytosol)
   Genes: k79_113_37
   MetaNetX MNXR103270

43. Phosphatidylserine decarboxylase (n-C16:1), EC 4.1.1.65
   H+ + Phosphatidylserine (dihexadec-9-enoyl, n-C16:1) => CO2 + Phosphatidylethanolamine (dihexadec-9enoyl, n-C16:1)  (cytosol)
   Genes: k79_113_38
   MetaNetX MNXR103233

44. Diacylglycerol kinase (n-C18:0)
   1,2-Diacyl-sn-glycerol (dioctadecanoyl, n-C18:0) + ATP => ADP + H+ + 1,2-dioctadecanoyl-sn-glycerol 3-phosphate  (cytosol)
   Genes: k79_290_33 or k79_68_9
   MetaNetX MNXR97098

45. CDP-diacylglycerol synthetase (n-C18:0), EC 2.7.7.41
   CTP + H+ + 1,2-dioctadecanoyl-sn-glycerol 3-phosphate => CDP-1,2-dioctadecanoylglycerol + Diphosphate  (cytosol)
   Genes: k79_113_98
   MetaNetX MNXR97160

46. Phosphatidylglycerol synthase (n-C18:0), EC 2.7.8.5
   CDP-1,2-dioctadecanoylglycerol + Glycerol 3-phosphate => CMP + H+ + Phosphatidylglycerophosphate (dioctadecanoyl, n-C18:0)  (cytosol)
   MetaNetX MNXR102595

47. Phosphatidylglycerol phosphate phosphatase (n-C18:0), EC 3.1.3.27
   H2O + Phosphatidylglycerophosphate (dioctadecanoyl, n-C18:0) => Phosphatidylglycerol (dioctadecanoyl, n-C18:0) + Phosphate  (cytosol)
   Genes: k79_194_37
   MetaNetX MNXR102566

48. Diacylglycerol kinase (n-C18:1)
   1,2-Diacyl-sn-glycerol (dioctadec-11-enoyl, n-C18:1) + ATP => ADP + H+ + 1,2-dioctadec-11-enoyl-sn-glycerol 3-phosphate  (cytosol)
   Genes: k79_290_33 or k79_68_9
   MetaNetX MNXR97100

49. CDP-diacylglycerol synthetase (n-C18:1), EC 2.7.7.41
   CTP + H+ + 1,2-dioctadec-11-enoyl-sn-glycerol 3-phosphate => CDP-1,2-dioctadec-11-enoylglycerol + Diphosphate  (cytosol)
   Genes: k79_113_98
   MetaNetX MNXR97161

50. Phosphatidylglycerol synthase (n-C18:1), EC 2.7.8.5
   CDP-1,2-dioctadec-11-enoylglycerol + Glycerol 3-phosphate => CMP + H+ + Phosphatidylglycerophosphate (dioctadec-11-enoyl, n-C18:1)  (cytosol)
   MetaNetX MNXR102596

51. Phosphatidylglycerol phosphate phosphatase (n-C18:1), EC 3.1.3.27
   H2O + Phosphatidylglycerophosphate (dioctadec-11-enoyl, n-C18:1) => Phosphatidylglycerol (dioctadec-11-enoyl, n-C18:1) + Phosphate  (cytosol)
   Genes: k79_194_37
   MetaNetX MNXR102567

52. Glycerol 3 phosphate dehydrogenase  NAD, EC 1.1.1.8, 1.1.1.94
   Dihydroxyacetone phosphate + H+ + Nicotinamide adenine dinucleotide - reduced <=> Glycerol 3-phosphate + Nicotinamide adenine dinucleotide  (cytosol)
   Genes: k79_45_9
   Rhea 11092, 11093; KEGG R00842; MetaNetX MNXR99876

53. Glycerol-3-phosphate acyltransferase (C12:0), EC 2.3.1.15
   Dodecanoyl-ACP (n-C12:0ACP) + Glycerol 3-phosphate => 1-dodecanoyl-sn-glycerol 3-phosphate + Acyl carrier protein  (cytosol)
   Genes: k79_272_81
   MetaNetX MNXR99854

54. Glycerol-3-phosphate acyltransferase (C14:1), EC 2.3.1.15
   Glycerol 3-phosphate + Cis-tetradec-7-enoyl-[acyl-carrier protein] (n-C14:1) => 1-tetradec-7-enoyl-sn-glycerol 3-phosphate + Acyl carrier protein  (cytosol)
   Genes: k79_272_81
   MetaNetX MNXR99856

55. 1-tetradec-7-enoyl-sn-glycerol 3-phosphate O-acyltransferase (n-C14:1), EC 2.3.1.51
   1-tetradec-7-enoyl-sn-glycerol 3-phosphate + Cis-tetradec-7-enoyl-[acyl-carrier protein] (n-C14:1) => Acyl carrier protein + 1,2-ditetradec-7-enoyl-sn-glycerol 3-phosphate  (cytosol)
   Genes: k79_194_64
   MetaNetX MNXR95560

56. Glycerol-3-phosphate acyltransferase (C16:1), EC 2.3.1.15
   Glycerol 3-phosphate + Cis-hexadec-9-enoyl-[acyl-carrier protein] (n-C16:1) => 1-hexadec-9-enoyl-sn-glycerol 3-phosphate + Acyl carrier protein  (cytosol)
   Genes: k79_272_81
   MetaNetX MNXR99859

57. 1-hexadec-7-enoyl-sn-glycerol 3-phosphate O-acyltransferase (n-C16:1), EC 2.3.1.51
   1-hexadec-9-enoyl-sn-glycerol 3-phosphate + Cis-hexadec-9-enoyl-[acyl-carrier protein] (n-C16:1) => Acyl carrier protein + 1,2-dihexadec-9-enoyl-sn-glycerol 3-phosphate  (cytosol)
   Genes: k79_194_64
   MetaNetX MNXR95564

58. Lysophospholipase L2 (2-acylglycerophosphoethanolamine, n-C12:0)
   2-Acyl-sn-glycero-3-phosphoethanolamine (n-C12:0) + H2O => Dodecanoate (n-C12:0) + Sn-Glycero-3-phosphoethanolamine + H+  (cytosol)
   MetaNetX MNXR101183

59. 2-acyl-glycerophospho-ethanolamine acyltransferase (n-C12:0)
   2-Acyl-sn-glycero-3-phosphoethanolamine (n-C12:0) + ATP + Dodecanoate (n-C12:0) => AMP + Phosphatidylethanolamine (didodecanoyl, n-C12:0) + Diphosphate  (cytosol)
   Genes: k79_290_48 or k79_45_44
   MetaNetX MNXR94757

60. 2-acyl-glycerophospho-glycerol acyltransferase (n-C12:0)
   2-Acyl-sn-glycero-3-phosphoglycerol (n-C12:0) + ATP + Dodecanoate (n-C12:0) => AMP + Phosphatidylglycerol (didodecanoyl, n-C12:0) + Diphosphate  (cytosol)
   Genes: k79_290_48 or k79_45_44
   MetaNetX MNXR94771

61. Glycerophosphodiester phosphodiesterase (Glycerophosphoethanolamine), EC 3.1.4.2, 3.1.4.46
   Sn-Glycero-3-phosphoethanolamine + H2O => Ethanolamine + Glycerol 3-phosphate + H+  (cytosol)
   Genes: k79_66_53
   Rhea 29319, 29320; KEGG R01470; MetaNetX MNXR100411

62. Lysophospholipase L2 (2-acylglycerophosphoethanolamine, n-C14:1)
   2-Acyl-sn-glycero-3-phosphoethanolamine (n-C14:1) + H2O => Sn-Glycero-3-phosphoethanolamine + H+ + Tetradecenoate (n-C14:1)  (cytosol)
   MetaNetX MNXR101185

63. Lysophospholipase L2 (2-acylglycerophosphoethanolamine, n-C16:1)
   2-Acyl-sn-glycero-3-phosphoethanolamine (n-C16:1) + H2O => Sn-Glycero-3-phosphoethanolamine + H+ + Hexadecenoate (n-C16:1)  (cytosol)
   MetaNetX MNXR101187

64. Lysophospholipase L2 (2-acylglycerophosphoglycerol, n-C12:0)
   2-Acyl-sn-glycero-3-phosphoglycerol (n-C12:0) + H2O => Dodecanoate (n-C12:0) + Glycerophosphoglycerol + H+  (cytosol)
   MetaNetX MNXR101190

65. Glycerophosphodiester phosphodiesterase (Glycerophosphoglycerol), EC 3.1.4.46
   Glycerophosphoglycerol + H2O => Glycerol 3-phosphate + Glycerol + H+  (cytosol)
   Genes: k79_66_53
   MetaNetX MNXR100413

66. Phosphatidylglycerol phosphate phosphatase (periplasm, n-C14:0), EC 3.1.3.27
   H2O + Phosphatidylglycerophosphate (didodecanoyl, n-C12:0) => Phosphatidylglycerol (didodecanoyl, n-C12:0) + Phosphate  (periplasm)
   Genes: k79_194_37
   MetaNetX MNXR102560

67. Cardiolipin synthase (periplasmic, n-C12:0)
   2 Phosphatidylglycerol (didodecanoyl, n-C12:0) <=> Cardiolipin (tetradodecanoyl, n-C12:0) + Glycerol  (periplasm)
   Genes: k79_113_79 or k79_38_37
   MetaNetX MNXR96781

68. Cardiolipin hydrolase (periplasm, n-C12:0)
   Cardiolipin (tetradodecanoyl, n-C12:0) + H2O => H+ + 1,2-didodecanoyl-sn-glycerol 3-phosphate + Phosphatidylglycerol (didodecanoyl, n-C12:0)  (periplasm)
   MetaNetX MNXR96774

69. Phosphatidate phosphatase (periplasmic, n-C12:0)
   H2O + 1,2-didodecanoyl-sn-glycerol 3-phosphate => 1,2-Diacyl-sn-glycerol (didodecanoyl, n-C12:0) + Phosphate  (periplasm)
   MetaNetX MNXR102347

70. Phospholipase A1 (phosphatidylglycerol, n-C12:0) (periplasm)
   H2O + Phosphatidylglycerol (didodecanoyl, n-C12:0) => 2-Acyl-sn-glycero-3-phosphoglycerol (n-C12:0) + Dodecanoate (n-C12:0) + H+  (periplasm)
   MetaNetX MNXR102981

71. Cardiolipin synthase (periplasmic, n-C14:0)
   2 Phosphatidylglycerol (ditetradecanoyl, n-C14:0) <=> Cardiolipin (tetratetradecanoyl, n-C14:0) + Glycerol  (periplasm)
   Genes: k79_113_79 or k79_38_37
   MetaNetX MNXR96782

72. Cardiolipin hydrolase (periplasm, n-C14:0)
   Cardiolipin (tetratetradecanoyl, n-C14:0) + H2O => H+ + 1,2-ditetradecanoyl-sn-glycerol 3-phosphate + Phosphatidylglycerol (ditetradecanoyl, n-C14:0)  (periplasm)
   MetaNetX MNXR96775

73. Phosphatidate phosphatase (periplasmic, n-C14:0)
   H2O + 1,2-ditetradecanoyl-sn-glycerol 3-phosphate => 1,2-Diacyl-sn-glycerol (ditetradecanoyl, n-C14:0) + Phosphate  (periplasm)
   MetaNetX MNXR102348

74. Cardiolipin synthase (periplasmic, n-C14:1)
   2 Phosphatidylglycerol (ditetradec-7-enoyl, n-C14:1) <=> Cardiolipin (tetratetradec-7-enoyl, n-C14:1) + Glycerol  (periplasm)
   Genes: k79_113_79 or k79_38_37
   MetaNetX MNXR96783

75. Cardiolipin hydrolase (periplasm, n-C14:1)
   Cardiolipin (tetratetradec-7-enoyl, n-C14:1) + H2O => H+ + 1,2-ditetradec-7-enoyl-sn-glycerol 3-phosphate + Phosphatidylglycerol (ditetradec-7-enoyl, n-C14:1)  (periplasm)
   MetaNetX MNXR96776

76. Phosphatidate phosphatase (periplasmic, n-C14:1)
   H2O + 1,2-ditetradec-7-enoyl-sn-glycerol 3-phosphate => 1,2-Diacyl-sn-glycerol (ditetradec-7-enoyl, n-C14:1) + Phosphate  (periplasm)
   MetaNetX MNXR102349

77. Phospholipase A1 (phosphatidylglycerol, n-C14:1) (periplasm)
   H2O + Phosphatidylglycerol (ditetradec-7-enoyl, n-C14:1) => 2-Acyl-sn-glycero-3-phosphoglycerol (n-C14:1) + H+ + Tetradecenoate (n-C14:1)  (periplasm)
   MetaNetX MNXR102983

78. Cardiolipin synthase (periplasmic, n-C16:0)
   2 Phosphatidylglycerol (dihexadecanoyl, n-C16:0) <=> Cardiolipin (tetrahexadecanoyl, n-C16:0) + Glycerol  (periplasm)
   Genes: k79_113_79 or k79_38_37
   MetaNetX MNXR96784

79. Cardiolipin hydrolase (periplasm, n-C16:0)
   Cardiolipin (tetrahexadecanoyl, n-C16:0) + H2O => H+ + 1,2-dihexadecanoyl-sn-glycerol 3-phosphate + Phosphatidylglycerol (dihexadecanoyl, n-C16:0)  (periplasm)
   MetaNetX MNXR96777

80. Phosphatidate phosphatase (periplasmic, n-C16:0), EC 3.1.3.4
   H2O + 1,2-dihexadecanoyl-sn-glycerol 3-phosphate => 1,2-Diacyl-sn-glycerol (dihexadecanoyl, n-C16:0) + Phosphate  (periplasm)
   MetaNetX MNXR102350

81. Cardiolipin synthase (periplasmic, n-C16:1)
   2 Phosphatidylglycerol (dihexadec-9-enoyl, n-C16:1) <=> Cardiolipin (tetrahexadec-9-enoyl, n-C16:1) + Glycerol  (periplasm)
   Genes: k79_113_79 or k79_38_37
   MetaNetX MNXR96786

82. Cardiolipin hydrolase (periplasm, n-C16:1)
   Cardiolipin (tetrahexadec-9-enoyl, n-C16:1) + H2O => H+ + 1,2-dihexadec-9-enoyl-sn-glycerol 3-phosphate + Phosphatidylglycerol (dihexadec-9-enoyl, n-C16:1)  (periplasm)
   MetaNetX MNXR96778

83. Phosphatidate phosphatase (periplasmic, n-C16:1)
   H2O + 1,2-dihexadec-9-enoyl-sn-glycerol 3-phosphate => 1,2-Diacyl-sn-glycerol (dihexadec-9-enoyl, n-C16:1) + Phosphate  (periplasm)
   MetaNetX MNXR102353

84. Phospholipase A1 (phosphatidylglycerol, n-C16:1) (periplasm)
   H2O + Phosphatidylglycerol (dihexadec-9-enoyl, n-C16:1) => 2-Acyl-sn-glycero-3-phosphoglycerol (n-C16:1) + H+ + Hexadecenoate (n-C16:1)  (periplasm)
   MetaNetX MNXR102985

85. Cardiolipin synthase (periplasmic, n-C18:0)
   2 Phosphatidylglycerol (dioctadecanoyl, n-C18:0) <=> Cardiolipin (tetraoctadecanoyl, n-C18:0) + Glycerol  (periplasm)
   Genes: k79_113_79 or k79_38_37
   MetaNetX MNXR96787

86. Cardiolipin hydrolase (periplasm, n-C18:0)
   Cardiolipin (tetraoctadecanoyl, n-C18:0) + H2O => H+ + 1,2-dioctadecanoyl-sn-glycerol 3-phosphate + Phosphatidylglycerol (dioctadecanoyl, n-C18:0)  (periplasm)
   MetaNetX MNXR96779

87. Phosphatidate phosphatase (periplasmic, n-C18:0)
   H2O + 1,2-dioctadecanoyl-sn-glycerol 3-phosphate => 1,2-Diacyl-sn-glycerol (dioctadecanoyl, n-C18:0) + Phosphate  (periplasm)
   MetaNetX MNXR102354

88. Cardiolipin synthase (periplasmic, n-C18:1)
   2 Phosphatidylglycerol (dioctadec-11-enoyl, n-C18:1) <=> Cardiolipin (tetraoctadec-11-enoyl, n-C18:1) + Glycerol  (periplasm)
   Genes: k79_113_79 or k79_38_37
   MetaNetX MNXR96788

89. Cardiolipin hydrolase (periplasm, n-C18:1)
   Cardiolipin (tetraoctadec-11-enoyl, n-C18:1) + H2O => H+ + 1,2-dioctadec-11-enoyl-sn-glycerol 3-phosphate + Phosphatidylglycerol (dioctadec-11-enoyl, n-C18:1)  (periplasm)
   MetaNetX MNXR96780

90. Phosphatidate phosphatase (periplasmic, n-C18:1)
   H2O + 1,2-dioctadec-11-enoyl-sn-glycerol 3-phosphate => 1,2-Diacyl-sn-glycerol (dioctadec-11-enoyl, n-C18:1) + Phosphate  (periplasm)
   MetaNetX MNXR102356

91. Phospholipase A1 (phosphatidylglycerol, n-C18:1) (periplasm)
   H2O + Phosphatidylglycerol (dioctadec-11-enoyl, n-C18:1) => 2-Acyl-sn-glycero-3-phosphoglycerol (n-C18:1) + H+ + Octadecenoate (n-C18:1)  (periplasm)
   MetaNetX MNXR102987

92. Phosphatidylglycerol phosphate phosphatase (periplasm, n-C14:0)
   H2O + Phosphatidylglycerophosphate (ditetradecanoyl, n-C14:0) => Phosphatidylglycerol (ditetradecanoyl, n-C14:0) + Phosphate  (periplasm)
   Genes: k79_194_37
   MetaNetX MNXR102561

93. Phosphatidylglycerol phosphate phosphatase (periplasm, n-C14:1)
   H2O + Phosphatidylglycerophosphate (ditetradec-7-enoyl, n-C14:1) => Phosphatidylglycerol (ditetradec-7-enoyl, n-C14:1) + Phosphate  (periplasm)
   Genes: k79_194_37
   MetaNetX MNXR102562

94. Phosphatidylglycerol phosphate phosphatase (periplasm, n-C16:0), EC 3.1.3.27
   H2O + Phosphatidylglycerophosphate (dihexadecanoyl, n-C16:0) => Phosphatidylglycerol (dihexadecanoyl, n-C16:0) + Phosphate  (periplasm)
   Genes: k79_194_37
   MetaNetX MNXR102563

95. Phosphatidylglycerol phosphate phosphatase (periplasm, n-C16:1), EC 3.1.3.27
   H2O + Phosphatidylglycerophosphate (dihexadec-9-enoyl, n-C16:1) => Phosphatidylglycerol (dihexadec-9-enoyl, n-C16:1) + Phosphate  (periplasm)
   Genes: k79_194_37
   MetaNetX MNXR102565

96. Phosphatidylglycerol phosphate phosphatase (periplasm, n-C18:0), EC 3.1.3.27
   H2O + Phosphatidylglycerophosphate (dioctadecanoyl, n-C18:0) => Phosphatidylglycerol (dioctadecanoyl, n-C18:0) + Phosphate  (periplasm)
   Genes: k79_194_37
   MetaNetX MNXR102566

97. Phosphatidylglycerol phosphate phosphatase (periplasm, n-C18:1), EC 3.1.3.27
   H2O + Phosphatidylglycerophosphate (dioctadec-11-enoyl, n-C18:1) => Phosphatidylglycerol (dioctadec-11-enoyl, n-C18:1) + Phosphate  (periplasm)
   Genes: k79_194_37
   MetaNetX MNXR102567

98. Phospholipase A1 (phosphatidylethanolamine, n-C12:0) (periplasm)
   H2O + Phosphatidylethanolamine (didodecanoyl, n-C12:0) => 2-Acyl-sn-glycero-3-phosphoethanolamine (n-C12:0) + Dodecanoate (n-C12:0) + H+  (periplasm)
   MetaNetX MNXR102974

99. Phospholipase A1 (phosphatidylethanolamine, n-C14:0) (periplasm)
   H2O + Phosphatidylethanolamine (ditetradecanoyl, n-C14:0) => 2-Acyl-sn-glycero-3-phosphoethanolamine (n-C14:0) + H+ + Tetradecanoate (n-C14:0)  (periplasm)
   MetaNetX MNXR102975

100. Phospholipase A1 (phosphatidylethanolamine, n-C14:1) (periplasm)
   H2O + Phosphatidylethanolamine (ditetradec-7-enoyl, n-C14:1) => 2-Acyl-sn-glycero-3-phosphoethanolamine (n-C14:1) + H+ + Tetradecenoate (n-C14:1)  (periplasm)
   MetaNetX MNXR102976

101. Phospholipase A1 (phosphatidylethanolamine, n-C16:0) (periplasm), EC 3.1.1.32
   H2O + Phosphatidylethanolamine (dihexadecanoyl, n-C16:0) => 2-Acyl-sn-glycero-3-phosphoethanolamine (n-C16:0) + H+ + Hexadecanoate (n-C16:0)  (periplasm)
   MetaNetX MNXR102977

102. Phospholipase A1 (phosphatidylethanolamine, n-C16:1) (periplasm)
   H2O + Phosphatidylethanolamine (dihexadec-9enoyl, n-C16:1) => 2-Acyl-sn-glycero-3-phosphoethanolamine (n-C16:1) + H+ + Hexadecenoate (n-C16:1)  (periplasm)
   MetaNetX MNXR102978

103. Phospholipase A1 (phosphatidylethanolamine, n-C18:0) (periplasm), EC 3.1.1.32
   H2O + Phosphatidylethanolamine (dioctadecanoyl, n-C18:0) => 2-Acyl-sn-glycero-3-phosphoethanolamine (n-C18:0) + H+ + Octadecanoate (n-C18:0)  (periplasm)
   MetaNetX MNXR102979

104. Phospholipase A1 (phosphatidylethanolamine, n-C18:1) (periplasm)
   H2O + Phosphatidylethanolamine (dioctadec-11-enoyl, n-C18:1) => 2-Acyl-sn-glycero-3-phosphoethanolamine (n-C18:1) + H+ + Octadecenoate (n-C18:1)  (periplasm)
   MetaNetX MNXR102980

Subsystem: Glycerophospholipid metabolism